results_no_weight_file (opencobra/cobratoolbox): Glyoxylate Metabolism
Organism: Escherichia coli str. K-12 substr. MG1655
4 reactions and 4 genes.

1. glyoxalate carboligase, EC 4.1.1.47
   2 Glyoxylate + H+ -> 2-Hydroxy-3-oxopropanoate + CO2  (cytosol)
   Genes: gcl

2. glycerate kinase, EC 2.7.1.31
   ATP + (R)-Glycerate -> 3-Phospho-D-glycerate + ADP + H+  (cytosol)
   Genes: glxK

3. Glycolate dehydrogenase (NAD), EC 1.1.1.26, 1.1.1.29, 1.1.1.79
   Glyoxylate + H+ + Nicotinamide adenine dinucleotide - reduced -> Glycolate + Nicotinamide adenine dinucleotide  (cytosol)
   Genes: (ghrB) or (ghrA)

4. Glycolate dehydrogenase (NADP), EC 1.1.1.79
   Glyoxylate + H+ + Nicotinamide adenine dinucleotide phosphate - reduced -> Glycolate + Nicotinamide adenine dinucleotide phosphate  (cytosol)
   Genes: (ghrA) or (ghrB)

Genes: gcl, glxK, ghrB, ghrA